One subsystem of E. coli iJR904 (bioasp/meneco-pp), a genome-scale metabolic model of an organism or community that the file does not name: 7 reactions.
The model file names no subsystems; reactions are grouped by the subsystem or pathway that their identifiers have in BiGG, VMH, KEGG or MetaCyc, so a group may be only a fragment of its pathway.

1. Histidinol dehydrogenase, EC 1.1.1.23
   H2O + L-Histidinol + 2 Nicotinamide adenine dinucleotide → 3 H+ + his-L + 2 Nicotinamide adenine dinucleotide - reduced  (cytosol)

2. Phosphoribosyl-AMP cyclohydrolase, EC 3.5.4.19
   H2O + 1-(5-Phosphoribosyl)-AMP → 1-(5-Phosphoribosyl)-5-[(5-phosphoribosylamino)methylideneamino]imidazole-4-carboxamide  (cytosol)

3. 1-(5-phosphoribosyl)-5-[(5-phosphoribosylamino)methylideneamino)imidazole-4-carboxamide isomerase, EC 5.3.1.16
   1-(5-Phosphoribosyl)-5-[(5-phosphoribosylamino)methylideneamino]imidazole-4-carboxamide ⇌ 5-[(5-phospho-1-deoxyribulos-1-ylamino)methylideneamino]-1-(5-phosphoribosyl)imidazole-4-carboxamide  (cytosol)

4. Imidazole-glycerol-3-phosphate synthase, EC 2.4.2.-, 4.1.3.-, 4.3.2.
   gln-L + 5-[(5-phospho-1-deoxyribulos-1-ylamino)methylideneamino]-1-(5-phosphoribosyl)imidazole-4-carboxamide → H+ + glu-L + D-erythro-1-(Imidazol-4-yl)glycerol 3-phosphate + 5-Amino-1-(5-Phospho-D-ribosyl)imidazole-4-carboxamide  (cytosol)

5. Imidazoleglycerol-phosphate dehydratase, EC 4.2.1.19
   D-erythro-1-(Imidazol-4-yl)glycerol 3-phosphate → 3-(Imidazol-4-yl)-2-oxopropyl phosphate + H2O  (cytosol)

6. Histidinol-phosphate transaminase, EC 2.6.1.9
   glu-L + 3-(Imidazol-4-yl)-2-oxopropyl phosphate → 2-Oxoglutarate + L-Histidinol phosphate  (cytosol)

7. Phosphoribosylpyrophosphate synthetase, EC 2.7.6.1
   ATP C10H12N5O13P3 + Alpha-D-Ribose 5-phosphate ⇌ H+ + AMP C10H12N5O7P + 5-Phospho-alpha-D-ribose 1-diphosphate  (cytosol)

Subsystem: Histidine metabolism